Beta oxidation of unsaturated fatty acids (n-9) (peroxisomal) in Homo sapiens
Subsystem of blankName (saracardoso/Metabolic_Models), a genome-scale metabolic model of Homo sapiens. It holds 38 reactions and 9 genes.

reaction | equation | compartment | EC | gene rule | PMID
MAR03326 | hexacosenoyl-CoA + O2 -> H2O2 + trans,cis-2,17-hexacosadienoyl-CoA | peroxisome | 1.3.3.6 | ACOX3 or ACOX1 | -
MAR03327 | H2O + trans,cis-2,17-hexacosadienoyl-CoA -> 3(S)-hydroxy-hexacosenoyl-CoA | peroxisome | 4.2.1.17 | HADHA and EHHADH and ECI1 and ECI2 | -
MAR03328 | 3(S)-hydroxy-hexacosenoyl-CoA + NAD+ -> 3-oxo-hexacosenoyl-CoA + H+ + NADH | peroxisome | 1.1.1.35, 1.1.1.211 | ACAA1 and EHHADH and HSD17B4 | -
MAR03329 | 3-oxo-hexacosenoyl-CoA + CoA -> (15Z)-tetracosenoyl-CoA + acetyl-CoA | peroxisome | 2.3.1.16 | ACAA1 and MYO5B | -
MAR03330 | (15Z)-tetracosenoyl-CoA + O2 -> H2O2 + trans,cis-2,15-tetracosadienoyl-CoA | peroxisome | 1.3.3.6 | ACOX3 or ACOX1 | -
MAR03331 | H2O + trans,cis-2,15-tetracosadienoyl-CoA -> 3(S)-hydroxy-cis-15-tetracosaenoyl-CoA | peroxisome | 4.2.1.17 | HADHA and EHHADH and ECI1 and ECI2 | -
MAR03332 | 3(S)-hydroxy-cis-15-tetracosaenoyl-CoA + NAD+ -> 3-oxo-cis-15-tetracosaenoyl-CoA + H+ + NADH | peroxisome | 1.1.1.35, 1.1.1.211 | ACAA1 and EHHADH and HSD17B4 | -
MAR03333 | 3-oxo-cis-15-tetracosaenoyl-CoA + CoA -> (13Z)-docosenoyl-CoA + acetyl-CoA | peroxisome | 2.3.1.16 | ACAA1 and MYO5B | -
MAR03334 | (13Z)-docosenoyl-CoA + O2 -> H2O2 + trans,cis-2,13-docosadienoyl-CoA | peroxisome | 1.3.3.6 | ACOX3 or ACOX1 | -
MAR03335 | H2O + trans,cis-2,13-docosadienoyl-CoA -> 3(S)-hydroxy-13-cis-docosenoyl-CoA | peroxisome | 4.2.1.17 | HADHA and EHHADH and ECI1 and ECI2 | -
MAR03336 | 3(S)-hydroxy-13-cis-docosenoyl-CoA + NAD+ -> 3-oxo-13cis-docosenoyl-CoA + H+ + NADH | peroxisome | 1.1.1.35, 1.1.1.211 | ACAA1 and EHHADH and HSD17B4 | -
MAR03337 | 3-oxo-13cis-docosenoyl-CoA + CoA -> (11Z)-eicosenoyl-CoA + acetyl-CoA | peroxisome | 2.3.1.16 | ACAA1 and MYO5B | -
MAR03338 | (11Z)-eicosenoyl-CoA + O2 -> H2O2 + trans,cis-2,11-eicosadienoyl-CoA | peroxisome | 1.3.3.6 | ACOX3 or ACOX1 | -
MAR03339 | H2O + trans,cis-2,11-eicosadienoyl-CoA -> 3(S)-hydroxy-11-cis-eicosenoyl-CoA | peroxisome | 4.2.1.17 | HADHA and EHHADH and ECI1 and ECI2 | -
MAR03340 | 3(S)-hydroxy-11-cis-eicosenoyl-CoA + NAD+ -> 3-oxo-11-cis-eicosenoyl-CoA + H+ + NADH | peroxisome | 1.1.1.35, 1.1.1.211 | ACAA1 and EHHADH and HSD17B4 | -
MAR03341 | 3-oxo-11-cis-eicosenoyl-CoA + CoA -> acetyl-CoA + oleoyl-CoA | peroxisome | 2.3.1.16 | ACAA1 and MYO5B | -
MAR03342 | O2 + oleoyl-CoA -> H2O2 + trans,cis-octadeca-2,9-dienoyl-CoA | peroxisome | 1.3.3.6 | ACOX3 or ACOX1 | -
MAR03343 | H2O + trans,cis-octadeca-2,9-dienoyl-CoA -> (S)-3-hydroxyoleyleoyl-CoA | peroxisome | 4.2.1.17 | HADHA and EHHADH and ECI1 and ECI2 | -
MAR03344 | (S)-3-hydroxyoleyleoyl-CoA + NAD+ -> 3-oxooleoyl-CoA + H+ + NADH | peroxisome | 1.1.1.35, 1.1.1.211 | ACAA1 and EHHADH and HSD17B4 | -
MAR03345 | 3-oxooleoyl-CoA + CoA -> 7-hexadecenoyl-CoA + acetyl-CoA | peroxisome | 2.3.1.16 | ACAA1 and MYO5B | -
MAR03346 | 7-hexadecenoyl-CoA + O2 -> H2O2 + trans,cis-hexadeca-2,7-dienoyl-CoA | peroxisome | 1.3.3.6 | ACOX3 or ACOX1 | 1047780, 8973539, 11135616
MAR03347 | H2O + trans,cis-hexadeca-2,7-dienoyl-CoA -> (S)-3-hydroxy-7-hexadecenoyl-CoA | peroxisome | 4.2.1.17 | HADHA and EHHADH and ECI1 and ECI2 | 9920399, 10407780, 9568246, 7923814
MAR03348 | (S)-3-hydroxy-7-hexadecenoyl-CoA + NAD+ -> 3-oxo-7-hexadecenoyl-CoA + H+ + NADH | peroxisome | 1.1.1.35, 1.1.1.211 | ACAA1 and EHHADH and HSD17B4 | 7923814, 8319713, 11427448, 9920399
MAR03349 | 3-oxo-7-hexadecenoyl-CoA + CoA -> 5-tetradecenoyl-CoA + acetyl-CoA | peroxisome | 2.3.1.16 | ACAA1 and MYO5B | 7923814, 9920399, 9568246
MAR03350 | 5-tetradecenoyl-CoA + O2 -> H2O2 + trans,cis-myristo-2,5-dienoyl-CoA | peroxisome | 1.3.3.6 | ACOX3 or ACOX1 | 1047780, 8973539, 11135616
MAR03351 | H2O + trans,cis-myristo-2,5-dienoyl-CoA -> cis-(3S)-hydroxytetradec-5-enoyl-CoA | peroxisome | 4.2.1.17 | HADHA and EHHADH and ECI1 and ECI2 | 9568246, 7923814, 9920399, 10407780
MAR03352 | cis-(3S)-hydroxytetradec-5-enoyl-CoA + NAD+ -> 3-oxomyrist-5-enoyl-CoA + H+ + NADH | peroxisome | 1.1.1.35, 1.1.1.211 | ACAA1 and EHHADH and HSD17B4 | 8319713, 11427448, 9920399, 7923814
MAR03353 | 3-oxomyrist-5-enoyl-CoA + CoA -> (3Z)-dodecenoyl-CoA + acetyl-CoA | peroxisome | 2.3.1.16 | ACAA1 and MYO5B | 9920399, 9568246, 7923814
MAR03355 | (2E)-dodecenoyl-CoA <-> (3Z)-dodecenoyl-CoA | peroxisome | 5.3.3.8 | HADHA and EHHADH and ECI1 and ECI2 | 8486162
MAR03364 | O2 + palmitoleoyl-CoA -> H2O2 + trans,cis-hexadeca-2,9-dienoyl-CoA | peroxisome | 1.3.3.6 | ACOX3 or ACOX1 | 1047780, 8973539, 11135616
MAR03365 | H2O + trans,cis-hexadeca-2,9-dienoyl-CoA -> (S)-3-hydroxypalmitoleoyl-CoA | peroxisome | 4.2.1.17 | HADHA and EHHADH and ECI1 and ECI2 | 9920399, 10407780, 9568246, 7923814
MAR03367 | (S)-3-hydroxypalmitoleoyl-CoA + NAD+ -> 3-oxopalmitoleoyl-CoA + H+ + NADH | peroxisome | 1.1.1.35, 1.1.1.211 | ACAA1 and EHHADH and HSD17B4 | 7923814, 8319713, 11427448, 9920399
MAR03368 | 3-oxopalmitoleoyl-CoA + CoA -> (7Z)-tetradecenoyl-CoA + acetyl-CoA | peroxisome | 2.3.1.16 | ACAA1 and MYO5B | 7923814, 9920399, 9568246
MAR03369 | (7Z)-tetradecenoyl-CoA + O2 -> H2O2 + trans,cis-myristo-2,7-dienoyl-CoA | peroxisome | 1.3.3.6 | ACOX3 or ACOX1 | 1047780, 8973539, 11135616
MAR03370 | H2O + trans,cis-myristo-2,7-dienoyl-CoA -> cis-(3S)-hydroxytetradec-7-enoyl-CoA | peroxisome | 4.2.1.17 | HADHA and EHHADH and ECI1 and ECI2 | 9568246, 7923814, 9920399, 10407780
MAR03372 | cis-(3S)-hydroxytetradec-7-enoyl-CoA + NAD+ -> 3-oxomyrist-7-enoyl-CoA + H+ + NADH | peroxisome | 1.1.1.35, 1.1.1.211 | ACAA1 and EHHADH and HSD17B4 | 8319713, 11427448, 9920399, 7923814
MAR03373 | 3-oxomyrist-7-enoyl-CoA + CoA -> (5Z)-dodecenoyl-CoA + acetyl-CoA | peroxisome | 2.3.1.16 | ACAA1 and MYO5B | 9920399, 9568246, 7923814
MAR03375 | (2E)-dodecenoyl-CoA <-> (5Z)-dodecenoyl-CoA | peroxisome | 5.3.3.8 | HADHA and EHHADH and ECI1 and ECI2 | -